Sulfur metabolism in an organism or community that the file does not name
Subsystem of Automatically generated from KEGG database (sysbiomics/Limosilactobacillus_reuteri_KUB_AC5-GSMM), a genome-scale metabolic model of an organism or community that the file does not name. It holds 4 reactions and 5 genes.

1. 3'-phospho-5'-adenylyl sulfate 3'-phosphohydrolase, EC 3.1.3.7
   H2O + 3'-Phosphoadenylyl sulfate ⇌ Orthophosphate + Adenylyl sulfate  (system)
   Genes: LAR_0517
   Note: Included by getKEGGModelForOrganism (without HMMs)

2. acetyl-CoA:L-serine O-acetyltransferase, EC 2.3.1.30
   Acetyl-CoA + L-Serine ⇌ CoA + O-Acetyl-L-serine  (system)
   Genes: LAR_1676
   Note: Included by getKEGGModelForOrganism (without HMMs)

3. O3-acetyl-L-serine:hydrogen-sulfide 2-amino-2-carboxyethyltransferase;, EC 2.5.1.47, 2.5.1.65
   Hydrogen sulfide + O-Acetyl-L-serine ⇌ Acetate + L-Cysteine  (system)
   Genes: LAR_1459 or LAR_1677
   Note: Included by getKEGGModelForOrganism (without HMMs)

4. adenosine 3',5'-bisphosphate,sulfite:oxidized-thioredoxin oxidoreductase (3'-phosphoadenosine-5'-phosphosulfate -forming), EC 1.8.4.8
   3'-Phosphoadenylyl sulfate + Thioredoxin ⇌ Adenosine 3',5'-bisphosphate + Sulfite + Thioredoxin disulfide  (system)
   Genes: LAR_0782
   Note: Included by getKEGGModelForOrganism (without HMMs)